# Biosynthesis of cofactors - Rosa chinensis (China rose) (part 2 of 2)
KEGG pathway rcn01240
Organism: Rosa chinensis (China rose) (Eukaryotes > Plants > Eudicots > Rose family)
Derived from the reference map by orthology, which does not show that the pathway is active here.

C1-unit interconversion, prokaryotes (module M00140, complete in this genome):
1) Tetrahydrofolate => 5,10-Methylenetetrahydrofolate. 5,10-Methylenetetrahydrofolate + Glycine + H2O <=> Tetrahydrofolate + L-Serine (R00945, EC 2.1.2.1). Catalysed by glycine hydroxymethyltransferase: 112176912, 112178922, 112179503, 112180751, 112190380, 112196187.
2) 5,10-Methylenetetrahydrofolate <=> 5,10-Methenyltetrahydrofolate. 5,10-Methylenetetrahydrofolate + NADP+ <=> 5,10-Methenyltetrahydrofolate + NADPH (R01220, EC 1.5.1.5). Catalysed by methylenetetrahydrofolate dehydrogenase (NADP+) / methenyltetrahydrofolate cyclohydrolase: 112173023, 112181362, 112195214, 112195271.
3) 5,10-Methenyltetrahydrofolate <=> 10-Formyltetrahydrofolate. 5,10-Methenyltetrahydrofolate + H2O <=> 10-Formyltetrahydrofolate + H+ (R01655, EC 3.5.4.9). Catalysed by methylenetetrahydrofolate dehydrogenase (NADP+) / methenyltetrahydrofolate cyclohydrolase: 112173023, 112181362, 112195214, 112195271.
4) 10-Formyltetrahydrofolate => Tetrahydrofolate. Tetrahydrofolate + Formate + ATP <=> ADP + Orthophosphate + 10-Formyltetrahydrofolate (R00943, EC 6.3.4.3). Catalysed by formate--tetrahydrofolate ligase: 112165065.

Lipoic acid biosynthesis, plants and bacteria, octanoyl-ACP => dihydrolipoyl-E2/H (module M00881, complete in this genome):
1) Octanoyl-[acp] => [Lipoyl-carrier protein E2]-N6-octanoyl-L-lysine. Octanoyl-[acp] + Lipoyl-carrier protein E2 <=> [Lipoyl-carrier protein E2]-N6-octanoyl-L-lysine + Acyl-carrier protein (R12427, EC 2.3.1.181). Catalysed by lipoyl(octanoyl) transferase: 112167243, 112169173.
2) [Lipoyl-carrier protein E2]-N6-octanoyl-L-lysine => Enzyme N6-(dihydrolipoyl)lysine. [Lipoyl-carrier protein E2]-N6-octanoyl-L-lysine + [Fe-S] cluster scaffold protein carrying a [4Fe-4S]2+ cluster + 2 S-Adenosyl-L-methionine + 2 Reduced [2Fe-2S] ferredoxin + 8 H+ <=> Enzyme N6-(dihydrolipoyl)lysine + [Fe-S] cluster scaffold protein + 2 Hydrogen sulfide + 4 Fe2+ + 2 L-Methionine + 2 5'-Deoxyadenosine + 2 Oxidized [2Fe-2S] ferredoxin (R12423, EC 2.8.1.8). Catalysed by lipoyl synthase: 112187454, 112197361.
3) From the substrate of step 1: Octanoyl-[acp] => [Glycine cleavage system H]-N6-octanoyl-L-lysine. Octanoyl-[acp] + Glycine cleavage system H <=> [Glycine cleavage system H]-N6-octanoyl-L-lysine + Acyl-carrier protein (R12428, EC 2.3.1.181). Catalysed by lipoyl(octanoyl) transferase: 112167243, 112169173; lipoyl(octanoyl) transferase 2: 112164331, 112164688.
4) [Glycine cleavage system H]-N6-octanoyl-L-lysine => Dihydrolipoylprotein. [Glycine cleavage system H]-N6-octanoyl-L-lysine + [Fe-S] cluster scaffold protein carrying a [4Fe-4S]2+ cluster + 2 S-Adenosyl-L-methionine + 2 Reduced [2Fe-2S] ferredoxin + 8 H+ <=> Dihydrolipoylprotein + [Fe-S] cluster scaffold protein + 2 Hydrogen sulfide + 4 Fe2+ + 2 L-Methionine + 2 5'-Deoxyadenosine + 2 Oxidized [2Fe-2S] ferredoxin (R12424, EC 2.8.1.8). Catalysed by lipoyl synthase: 112187454, 112197361.

Glutathione biosynthesis, glutamate => glutathione (module M00118, complete in this genome):
1) L-Glutamate => gamma-L-Glutamyl-L-cysteine. ATP + L-Glutamate + L-Cysteine <=> ADP + Orthophosphate + gamma-L-Glutamyl-L-cysteine (R00894, EC 6.3.2.2). Catalysed by glutamate---cysteine ligase: 112176081.
2) gamma-L-Glutamyl-L-cysteine => Glutathione. ATP + gamma-L-Glutamyl-L-cysteine + Glycine <=> ADP + Orthophosphate + Glutathione (R00497, EC 6.3.2.3). Catalysed by glutathione synthase: 112192282.

Plastoquinone biosynthesis, homogentisate + solanesyl-PP => plastoquinol (module M00933, complete in this genome):
1) Homogentisate + all-trans-Nonaprenyl diphosphate => 2-Methyl-6-solanyl-1,4-benzoquinol. Homogentisate + all-trans-Nonaprenyl diphosphate <=> 2-Methyl-6-solanyl-1,4-benzoquinol + Diphosphate + CO2 (R08782, EC 2.5.1.117). Catalysed by homogentisate solanesyltransferase: 112191407.
2) 2-Methyl-6-solanyl-1,4-benzoquinol => Plastoquinol-9. S-Adenosyl-L-methionine + 2-Methyl-6-solanyl-1,4-benzoquinol <=> S-Adenosyl-L-homocysteine + Plastoquinol-9 (R10709, EC 2.1.1.295). Catalysed by MPBQ/MSBQ methyltransferase: 112168757, 112196927, 112200119.

Pimeloyl-ACP biosynthesis, BioC-BioH pathway, malonyl-ACP => pimeloyl-ACP (module M00572, partly present):
1) Malonyl-[acyl-carrier protein] => Malonyl-[acp] methyl ester. Reaction R09543. No gene is listed for this step.
2) Malonyl-[acp] methyl ester => 3-Ketoglutaryl-[acp] methyl ester. Malonyl-[acp] methyl ester + Malonyl-[acyl-carrier protein] <=> 3-Ketoglutaryl-[acp] methyl ester + CO2 + Acyl-carrier protein (R10115, EC 2.3.1.179). Catalysed by 3-oxoacyl-[acyl-carrier-protein] synthase II: 112164459, 112175223, 112186499, 112187554, 112188743.
3) 3-Ketoglutaryl-[acp] methyl ester => 3-Hydroxyglutaryl-[acp] methyl ester. 3-Ketoglutaryl-[acp] methyl ester + NADPH + H+ <=> 3-Hydroxyglutaryl-[acp] methyl ester + NADP+ (R10116, EC 1.1.1.100). Catalysed by 3-oxoacyl-[acyl-carrier protein] reductase: 112178751, 112193424, 112195967.
4) 3-Hydroxyglutaryl-[acp] methyl ester => Enoylglutaryl-[acp] methyl ester. 3-Hydroxyglutaryl-[acp] methyl ester <=> Enoylglutaryl-[acp] methyl ester + H2O (R10117, EC 4.2.1.59). Catalysed by 3-hydroxyacyl-[acyl-carrier-protein] dehydratase: 112180576, 112183927.
5) Enoylglutaryl-[acp] methyl ester => Glutaryl-[acp] methyl ester. Enoylglutaryl-[acp] methyl ester + NADPH + H+ <=> Glutaryl-[acp] methyl ester + NADP+ (R10118, EC 1.3.1.10). Catalysed by enoyl-[acyl-carrier protein] reductase I: 112165883, 112191350.
6) Glutaryl-[acp] methyl ester => 3-Ketopimeloyl-[acp] methyl ester. Glutaryl-[acp] methyl ester + Malonyl-[acyl-carrier protein] <=> 3-Ketopimeloyl-[acp] methyl ester + CO2 + Acyl-carrier protein (R10119, EC 2.3.1.179). Catalysed by 3-oxoacyl-[acyl-carrier-protein] synthase II: 112164459, 112175223, 112186499, 112187554, 112188743.
7) 3-Ketopimeloyl-[acp] methyl ester => 3-Hydroxypimeloyl-[acp] methyl ester. 3-Ketopimeloyl-[acp] methyl ester + NADPH + H+ <=> 3-Hydroxypimeloyl-[acp] methyl ester + NADP+ (R10120, EC 1.1.1.100). Catalysed by 3-oxoacyl-[acyl-carrier protein] reductase: 112178751, 112193424, 112195967.
8) 3-Hydroxypimeloyl-[acp] methyl ester => Enoylpimeloyl-[acp] methyl ester. 3-Hydroxypimeloyl-[acp] methyl ester <=> Enoylpimeloyl-[acp] methyl ester + H2O (R10121, EC 4.2.1.59). Catalysed by 3-hydroxyacyl-[acyl-carrier-protein] dehydratase: 112180576, 112183927.
9) Enoylpimeloyl-[acp] methyl ester => Pimeloyl-[acyl-carrier protein] methyl ester. Enoylpimeloyl-[acp] methyl ester + NADPH + H+ <=> Pimeloyl-[acyl-carrier protein] methyl ester + NADP+ (R10122, EC 1.3.1.10). Catalysed by enoyl-[acyl-carrier protein] reductase I: 112165883, 112191350.
10) Pimeloyl-[acyl-carrier protein] methyl ester => Pimeloyl-[acyl-carrier protein]. Reaction R09725. No gene is listed for this step.

Heme biosynthesis, bacteria, glutamyl-tRNA => coproporphyrin III => heme (module M00926, partly present):
1) L-Glutamyl-tRNA(Glu) => (S)-4-Amino-5-oxopentanoate. Reaction R04109 (112172337, 112177100), as in step 2 of module M00121.
2) (S)-4-Amino-5-oxopentanoate => 5-Aminolevulinate. Reaction R02272 (112177261), as in step 3 of module M00121.
3) 5-Aminolevulinate => Porphobilinogen. Reaction R00036 (112170423), as in step 4 of module M00121.
4) Porphobilinogen => Hydroxymethylbilane. Reaction R00084 (112186031, 112197639), as in step 5 of module M00121.
5) Hydroxymethylbilane => Uroporphyrinogen III. Reaction R03165 (112168768), as in step 6 of module M00121.
6) Uroporphyrinogen III => Coproporphyrinogen III. Reaction R03197 (112168103, 112183118), as in step 7 of module M00121.
7) Coproporphyrinogen III => Coproporphyrin III. Coproporphyrinogen III + 3 Oxygen <=> Coproporphyrin III + 3 Hydrogen peroxide (R04178, EC 1.3.3.15). Catalysed by protoporphyrinogen/coproporphyrinogen III oxidase: 112187205, 112193387.
8) Coproporphyrin III => Fe-coproporphyrin III. Fe-coproporphyrin III + 2 H+ <=> Coproporphyrin III + Fe2+ (R11329, EC 4.99.1.9). Catalysed by protoporphyrin/coproporphyrin ferrochelatase: 112170715, 112173143, 112194964.
9) Fe-coproporphyrin III => Heme. Reaction R11522. No gene is listed for this step.

Siroheme biosynthesis, glutamyl-tRNA => siroheme (module M00846, partly present):
1) L-Glutamyl-tRNA(Glu) => (S)-4-Amino-5-oxopentanoate. Reaction R04109 (112172337, 112177100), as in step 2 of module M00121.
2) (S)-4-Amino-5-oxopentanoate => 5-Aminolevulinate. Reaction R02272 (112177261), as in step 3 of module M00121.
3) 5-Aminolevulinate => Porphobilinogen. Reaction R00036 (112170423), as in step 4 of module M00121.
4) Porphobilinogen => Hydroxymethylbilane. Reaction R00084 (112186031, 112197639), as in step 5 of module M00121.
5) Hydroxymethylbilane => Uroporphyrinogen III. Reaction R03165 (112168768), as in step 6 of module M00121.
6) Uroporphyrinogen III => Precorrin 2. 2 S-Adenosyl-L-methionine + Uroporphyrinogen III <=> 2 S-Adenosyl-L-homocysteine + Precorrin 2 (R03194, EC 2.1.1.107). Catalysed by uroporphyrin-III C-methyltransferase: 112172812, 112178593.
7) Precorrin 2 => Sirohydrochlorin. Reaction R03947. No gene is listed for this step.
8) Sirohydrochlorin => Siroheme. Siroheme + 2 H+ <=> Fe2+ + Sirohydrochlorin (R02864, EC 4.99.1.4). Catalysed by sirohydrochlorin ferrochelatase: 112186808, 121048801.

Ubiquinone biosynthesis, eukaryotes, 4-hydroxybenzoate + polyprenyl-PP => ubiquinone (module M00128, partly present):
1) 4-Hydroxybenzoate + all-trans-Polyprenyl diphosphate => 4-Hydroxy-3-polyprenylbenzoate. all-trans-Polyprenyl diphosphate + 4-Hydroxybenzoate <=> 4-Hydroxy-3-polyprenylbenzoate + Diphosphate (R05000, EC 2.5.1.39). Catalysed by 4-hydroxybenzoate polyprenyltransferase: 112168165, 112197820.
2) 4-Hydroxy-3-polyprenylbenzoate => 3,4-Dihydroxy-5-polyprenylbenzoate. 4-Hydroxy-3-polyprenylbenzoate + 2 Reduced [2Fe-2S] ferredoxin + Oxygen + 2 H+ <=> 3,4-Dihydroxy-5-polyprenylbenzoate + 2 Oxidized [2Fe-2S] ferredoxin + H2O (R08770, EC 1.14.15.45). Catalysed by 4-hydroxy-3-polyprenylbenzoate 5-hydroxylase / 2-methoxy-6-polyprenylphenol 4-hydroxylase: 112178512.
3) 3,4-Dihydroxy-5-polyprenylbenzoate => 3-Methoxy-4-hydroxy-5-polyprenylbenzoate. 3,4-Dihydroxy-5-polyprenylbenzoate + S-Adenosyl-L-methionine <=> 3-Methoxy-4-hydroxy-5-polyprenylbenzoate + S-Adenosyl-L-homocysteine (R08771, EC 2.1.1.114). Catalysed by polyprenyldihydroxybenzoate methyltransferase / 3-demethylubiquinol 3-O-methyltransferase: 112177865, 112188555, 112196988.
4) 3-Methoxy-4-hydroxy-5-polyprenylbenzoate => 2-Polyprenyl-6-methoxyphenol. 3-Methoxy-4-hydroxy-5-polyprenylbenzoate <=> 2-Polyprenyl-6-methoxyphenol + CO2 (R08772, EC 4.1.1.130). Catalysed by 4-hydroxy-3-methoxy-5-polyprenylbenzoate decarboxylase: 112179401, 112197030.
5) 2-Polyprenyl-6-methoxyphenol => 2-Methoxy-6-all-trans-polyprenyl-1,4-benzoquinol. 2-Polyprenyl-6-methoxyphenol + 2 Reduced [2Fe-2S] ferredoxin + Oxygen + 2 H+ <=> 2-Methoxy-6-all-trans-polyprenyl-1,4-benzoquinol + 2 Oxidized [2Fe-2S] ferredoxin + H2O (R13426, EC 1.14.15.46). Catalysed by 4-hydroxy-3-polyprenylbenzoate 5-hydroxylase / 2-methoxy-6-polyprenylphenol 4-hydroxylase: 112178512.
6) 2-Methoxy-6-all-trans-polyprenyl-1,4-benzoquinol => 5-Methoxy-2-methyl-3-(all-trans-polyprenyl)benzene-1,4-diol. S-Adenosyl-L-methionine + 2-Methoxy-6-all-trans-polyprenyl-1,4-benzoquinol <=> S-Adenosyl-L-homocysteine + 5-Methoxy-2-methyl-3-(all-trans-polyprenyl)benzene-1,4-diol (R09737, EC 2.1.1.201). Catalysed by 2-methoxy-6-polyprenyl-1,4-benzoquinol methylase: 112195908, 112198921, 112200917.
7) 5-Methoxy-2-methyl-3-(all-trans-polyprenyl)benzene-1,4-diol => 2-Polyprenyl-3-methyl-6-methoxy-1,4-benzoquinone. Reaction R13456. No gene is listed for this step.
8) 2-Polyprenyl-3-methyl-6-methoxy-1,4-benzoquinone => 2-Polyprenyl-3-methyl-5-hydroxy-6-methoxy-1,4-benzoquinone. Reaction R13408. No gene is listed for this step.
9) 2-Polyprenyl-3-methyl-5-hydroxy-6-methoxy-1,4-benzoquinone => Ubiquinone. 2-Polyprenyl-3-methyl-5-hydroxy-6-methoxy-1,4-benzoquinone + S-Adenosyl-L-methionine <=> Ubiquinone + S-Adenosyl-L-homocysteine (R08781, EC 2.1.1.64). Catalysed by polyprenyldihydroxybenzoate methyltransferase / 3-demethylubiquinol 3-O-methyltransferase: 112177865, 112188555, 112196988.

Ascorbate biosynthesis, animals, glucose-1P => ascorbate (module M00129, partly present):
1) D-Glucose 1-phosphate => UDP-glucose. UTP + D-Glucose 1-phosphate <=> Diphosphate + UDP-glucose (R00289, EC 2.7.7.9). Catalysed by UTP--glucose-1-phosphate uridylyltransferase: 112192503, 112195268.
2) UDP-glucose => UDP-glucuronate. UDP-glucose + H2O + 2 NAD+ <=> UDP-glucuronate + 2 NADH + 2 H+ (R00286, EC 1.1.1.22). Catalysed by UDPglucose 6-dehydrogenase: 112168133, 112177071, 112194110, 112197159, 112201718.
3) UDP-glucuronate => beta-D-Glucuronoside. Reaction R01383. No gene is listed for this step.
4) beta-D-Glucuronoside => D-Glucuronate. Reaction R01478. No gene is listed for this step.
5) D-Glucuronate => L-Gulonate. L-Gulonate + NADP+ <=> D-Glucuronate + NADPH + H+ (R01481, EC 1.1.1.2). Catalysed by alcohol dehydrogenase (NADP+): 112191370, 112192896, 112192898, 112192899, 112193826, 112193828, 112193829, 112193830, 112193831, 112195899.
6) L-Gulonate => L-Gulono-1,4-lactone. Reaction R02933. No gene is listed for this step.
7) L-Gulono-1,4-lactone => Ascorbate. L-Gulono-1,4-lactone + Oxygen <=> L-xylo-Hexulonolactone + Hydrogen peroxide (R03184, EC 1.1.3.8). Catalysed by L-gulonolactone oxidase: 112172675, 112181889, 112195429, 112196598. Then: Ascorbate <=> L-xylo-Hexulonolactone (R00647). Non-enzymatic. Alternatively: L-Gulono-1,4-lactone + Oxygen <=> Ascorbate + Hydrogen peroxide (R10053, EC 1.1.3.8). Catalysed by L-gulonolactone oxidase: 112172675, 112181889, 112195429, 112196598.

Pantothenate biosynthesis, valine/L-aspartate => pantothenate (module M00119, partly present):
1) L-Valine <=> 3-Methyl-2-oxobutanoic acid. L-Valine + 2-Oxoglutarate <=> 3-Methyl-2-oxobutanoic acid + L-Glutamate (R01214, EC 2.6.1.42). Catalysed by branched-chain amino acid aminotransferase: 112169927, 112172335, 112172336, 112173348, 112188804, 112192313.
2) 3-Methyl-2-oxobutanoic acid => 2-Dehydropantoate. 5,10-Methylenetetrahydrofolate + 3-Methyl-2-oxobutanoic acid + H2O <=> Tetrahydrofolate + 2-Dehydropantoate (R01226, EC 2.1.2.11). Catalysed by 3-methyl-2-oxobutanoate hydroxymethyltransferase: 112168960, 112182973.
3) 2-Dehydropantoate => (R)-Pantoate. Reaction R02472. No gene is listed for this step.
4) New starting compound: L-Aspartate => beta-Alanine. Reaction R00489. No gene is listed for this step.
5) (R)-Pantoate + beta-Alanine => Pantothenate. ATP + (R)-Pantoate + beta-Alanine <=> AMP + Diphosphate + Pantothenate (R02473, EC 6.3.2.1). Catalysed by pantoate--beta-alanine ligase: 112172361.

Further reactions:
- 2-Oxo-3-hydroxy-4-phosphobutanoate <=> O-Phospho-4-hydroxy-L-threonine. O-Phospho-4-hydroxy-L-threonine + 2-Oxoglutarate <=> 2-Oxo-3-hydroxy-4-phosphobutanoate + L-Glutamate (R05085, EC 2.6.1.52). Catalysed by phosphoserine aminotransferase: 112187688, 112194689.
- Pyridoxine phosphate => Pyridoxal phosphate. Pyridoxine phosphate + Oxygen <=> Hydrogen peroxide + Pyridoxal phosphate (R00278, EC 1.4.3.5). Catalysed by pyridoxamine 5'-phosphate oxidase: 112174158.
- L-Glutamine => Carbamoyl phosphate. 2 ATP + L-Glutamine + HCO3- + H2O <=> 2 ADP + Orthophosphate + L-Glutamate + Carbamoyl phosphate (R00575, EC 6.3.5.5). Catalysed by carbamoyl-phosphate synthase large subunit: 112176880, 112185526; carbamoyl-phosphate synthase small subunit: 112165506, 112188378.
- Carbamoyl phosphate => N-Carbamoyl-L-aspartate. Carbamoyl phosphate + L-Aspartate <=> Orthophosphate + N-Carbamoyl-L-aspartate (R01397, EC 2.1.3.2). Catalysed by aspartate carbamoyltransferase catalytic subunit: 112174792, 112198132.
- N-Carbamoyl-L-aspartate => (S)-Dihydroorotate. (S)-Dihydroorotate + H2O <=> N-Carbamoyl-L-aspartate (R01993, EC 3.5.2.3). Catalysed by dihydroorotase: 112188611.
- (S)-Dihydroorotate => Orotate. (S)-Dihydroorotate + Quinone <=> Orotate + Hydroquinone (R01868, EC 1.3.5.2). Catalysed by dihydroorotate dehydrogenase: 112168465.
- Orotate + 5-Phospho-alpha-D-ribose 1-diphosphate => Orotidine 5'-phosphate. Orotidine 5'-phosphate + Diphosphate <=> Orotate + 5-Phospho-alpha-D-ribose 1-diphosphate (R01870, EC 2.4.2.10). Catalysed by uridine monophosphate synthetase: 112181516.
- Orotidine 5'-phosphate => UMP. Orotidine 5'-phosphate <=> UMP + CO2 (R00965, EC 4.1.1.23). Catalysed by uridine monophosphate synthetase: 112181516.
- 3-Aminopropanal => beta-Alanine. 3-Aminopropanal + NAD+ + H2O <=> beta-Alanine + NADH + H+ (R00904, EC 1.2.1.3). Catalysed by aldehyde dehydrogenase (NAD+): 112168869, 112173279, 112178817, 112187009, 112190240, 112197433, 112197938, 112199504.
- 8-Amino-7-(carboxyamino)nonanoate => Dethiobiotin. 8-Amino-7-(carboxyamino)nonanoate + ATP <=> Dethiobiotin + ADP + Orthophosphate (R12934, EC 6.3.3.3). Catalysed by bifunctional dethiobiotin synthetase / spermidine---8-amino-7-oxononanoate transaminase: 112200682.
- D-Ribose 5-phosphate + D-Glyceraldehyde 3-phosphate + L-Glutamine => Pyridoxal phosphate. D-Ribose 5-phosphate + D-Glyceraldehyde 3-phosphate + L-Glutamine <=> Pyridoxal phosphate + L-Glutamate + 3 H2O + Orthophosphate (R10089, EC 4.3.3.6). Catalysed by pyridoxal 5'-phosphate synthase pdxS subunit: 112168247, 112186613, 112192678; pyridoxal 5'-phosphate synthase pdxT subunit: 112201523.
- Chorismate => 4-Amino-4-deoxychorismate. Chorismate + L-Glutamine <=> 4-Amino-4-deoxychorismate + L-Glutamate (R01716, EC 2.6.1.85). Catalysed by para-aminobenzoate synthetase: 112182408.
- 4-Amino-4-deoxychorismate => 4-Aminobenzoate. 4-Amino-4-deoxychorismate <=> 4-Aminobenzoate + Pyruvate (R05553, EC 4.1.3.38). Catalysed by 4-amino-4-deoxychorismate lyase: 112168181, 112168788.
- Phylloquinone => Phylloquinol. Phylloquinone + NADH + H+ <=> Phylloquinol + NAD+ (R03816, EC 1.6.5.2). Catalysed by NAD(P)H dehydrogenase (quinone): 112165589, 112165592, 112166004, 112170466, 112174810, 112186683, 112187431, 112201889.
- Heme => Heme O. Heme + H2O + trans,trans-Farnesyl diphosphate <=> Heme O + Diphosphate (R07411, EC 2.5.1.141). Catalysed by heme o synthase: 112173250.
- Heme O => Heme A. Heme O + H2O + 2 Acceptor <=> Heme A + 2 Reduced acceptor (R07412, EC 1.17.99.9). Catalysed by heme a synthase: 112164547, 112173041.
- GTP => 7,8-Dihydroneopterin 3'-triphosphate. GTP + H2O <=> 7,8-Dihydroneopterin 3'-triphosphate + Formate (R00424, EC 3.5.4.16). Catalysed by GTP cyclohydrolase IA: 112169572.
- 4-Methyl-5-(2-phosphooxyethyl)thiazole + 4-Amino-5-hydroxymethyl-2-methylpyrimidine diphosphate => Thiamin monophosphate. 4-Amino-5-hydroxymethyl-2-methylpyrimidine diphosphate + 4-Methyl-5-(2-phosphooxyethyl)thiazole <=> Diphosphate + Thiamin monophosphate (R03223, EC 2.5.1.3). Catalysed by hydroxymethylpyrimidine kinase / phosphomethylpyrimidine kinase / thiamine-phosphate diphosphorylase: 112179911.
- Menaquinone => Menaquinol. Menaquinone + H+ + NADH <=> Menaquinol + NAD+ (R02964, EC 1.6.5.2). Catalysed by NAD(P)H dehydrogenase (quinone): 112165589, 112165592, 112166004, 112170466, 112174810, 112186683, 112187431, 112201889.
- NAD+ => NADP+. ATP + NAD+ <=> ADP + NADP+ (R00104, EC 2.7.1.23). Catalysed by NAD+ kinase: 112170500, 112201417, 112202338.
- Dihydrofolate <=> Folate. Dihydrofolate + NAD+ <=> Folate + NADH + H+ (R02235, EC 1.5.1.3). Catalysed by dihydrofolate reductase / thymidylate synthase: 112173264.
- Folate => Tetrahydrofolate. Tetrahydrofolate + 2 NAD+ <=> Folate + 2 NADH + 2 H+ (R00937, EC 1.5.1.3). Catalysed by dihydrofolate reductase / thymidylate synthase: 112173264.
- Tetrahydrofolate <=> THF-L-glutamate. ATP + Tetrahydrofolate + L-Glutamate <=> ADP + Orthophosphate + THF-L-glutamate (R00942, EC 6.3.2.17). Catalysed by folylpolyglutamate synthase: 112182842, 112194857.
- Folate => Tetrahydrofolate. Tetrahydrofolate + 2 NADP+ <=> Folate + 2 NADPH + 2 H+ (R00940, EC 1.5.1.3). Catalysed by dihydrofolate reductase / thymidylate synthase: 112173264.
- Dihydrofolate <=> Folate. Dihydrofolate + NADP+ <=> Folate + NADPH + H+ (R02236, EC 1.5.1.3). Catalysed by dihydrofolate reductase / thymidylate synthase: 112173264.
- UDP-glucuronate <=> UDP-D-galacturonate (R01385, EC 5.1.3.6). Catalysed by UDP-glucuronate 4-epimerase: 112176040, 112177173, 112197056, 112197227.
- D-Galacturonate => L-Galactonate. L-Galactonate + NADP+ <=> D-Galacturonate + NADPH + H+ (R07676, EC 1.1.1.365). Catalysed by D-galacturonate reductase: 112179335, 112180478, 112197683.
- 4-Amino-5-hydroxymethyl-2-methylpyrimidine => 4-Amino-2-methyl-5-(phosphooxymethyl)pyrimidine. ATP + 4-Amino-5-hydroxymethyl-2-methylpyrimidine <=> ADP + 4-Amino-2-methyl-5-(phosphooxymethyl)pyrimidine (R03471, EC 2.7.1.49). Catalysed by hydroxymethylpyrimidine kinase / phosphomethylpyrimidine kinase / thiamine-phosphate diphosphorylase: 112179911.
- 5-(2-Hydroxyethyl)-4-methylthiazole => 4-Methyl-5-(2-phosphooxyethyl)thiazole. ATP + 5-(2-Hydroxyethyl)-4-methylthiazole <=> ADP + 4-Methyl-5-(2-phosphooxyethyl)thiazole (R04448, EC 2.7.1.50). Catalysed by hydroxyethylthiazole kinase: 112200353.
- Enzyme N6-(dihydrolipoyl)lysine <=> Enzyme N6-(lipoyl)lysine. Enzyme N6-(dihydrolipoyl)lysine + NAD+ <=> Enzyme N6-(lipoyl)lysine + NADH + H+ (R07618, EC 1.8.1.4). Catalysed by dihydrolipoyl dehydrogenase: 112197861, 112200427.
- Pyridoxal <=> Pyridoxal phosphate. Pyridoxal phosphate + H2O <=> Pyridoxal + Orthophosphate (R00173, EC 3.1.3.74). Catalysed by pyridoxal phosphate phosphatase PHOSPHO2: 112170126, 112187822, 112190654, 112192660.
- Pyridoxal <=> Pyridoxal phosphate. ATP + Pyridoxal <=> ADP + Pyridoxal phosphate (R00174, EC 2.7.1.35). Catalysed by pyridoxine kinase: 112188614.
- L-Methionine => S-Adenosyl-L-methionine. Orthophosphate + Diphosphate + S-Adenosyl-L-methionine <=> ATP + L-Methionine + H2O (R00177, EC 2.5.1.6). Catalysed by S-adenosylmethionine synthetase: 112191563, 112192959, 112194975, 112197040.
- Nicotinamide => Nicotinate. Nicotinamide + H2O <=> Nicotinate + Ammonia (R01268, EC 3.5.1.19). Catalysed by nicotinamidase: 112174107, 112187016; nicotinamidase: 112200187.
- Nicotinate => Nicotinate D-ribonucleotide. Nicotinate D-ribonucleotide + Diphosphate + ADP + Orthophosphate <=> Nicotinate + 5-Phospho-alpha-D-ribose 1-diphosphate + ATP + H2O + H+ (R01724, EC 6.3.4.21). Catalysed by nicotinate phosphoribosyltransferase: 112178326, 112186685.
- Pyridoxine <=> Pyridoxine phosphate. ATP + Pyridoxine <=> ADP + Pyridoxine phosphate (R01909, EC 2.7.1.35). Catalysed by pyridoxine kinase: 112188614.
- Pyridoxine <=> Pyridoxine phosphate. Pyridoxine + Orthophosphate <=> Pyridoxine phosphate + H2O (R01911, EC 3.1.3.74). Catalysed by pyridoxal phosphate phosphatase PHOSPHO2: 112170126, 112187822, 112190654, 112192660.
- 3-(4-Hydroxyphenyl)pyruvate => Homogentisate. 3-(4-Hydroxyphenyl)pyruvate + Oxygen <=> Homogentisate + CO2 (R02521, EC 1.13.11.27). Catalysed by 4-hydroxyphenylpyruvate dioxygenase: 112186104, 121048780.
- L-Cysteine => [Enzyme]-S-sulfanylcysteine. [Enzyme]-cysteine + L-Cysteine <=> [Enzyme]-S-sulfanylcysteine + L-Alanine (R07460, EC 2.8.1.7). Catalysed by cysteine desulfurase: 112187526.
- Retinol <=> Retinal. Retinol + NADP+ <=> Retinal + NADPH + H+ (R08379, EC 1.1.1.300). Catalysed by retinol dehydrogenase 12: 112193888.
- THF-polyglutamate <=> THF-polyglutamate. ATP + THF-polyglutamate(n) + L-Glutamate <=> ADP + Orthophosphate + THF-polyglutamate(n+1) (R04241, EC 6.3.2.17). Catalysed by folylpolyglutamate synthase: 112182842, 112194857.
- THF-polyglutamate => Tetrahydrofolate. THF-polyglutamate + (n-1) H2O <=> Tetrahydrofolate + (n-1) L-Glutamate (R04242, EC 3.4.19.9). Catalysed by gamma-glutamyl hydrolase: 112168382, 112168386, 112168389.

Modules complete in this genome:
- Tocopherol/tocotorienol biosynthesis, homogentisate + phytyl/geranylgeranyl-PP => tocopherol/tocotorienol (M00112)
- Riboflavin biosynthesis, plants and bacteria, GTP => riboflavin/FMN/FAD (M00125)
- Tetrahydrofolate biosynthesis, GTP => THF (M00126)
- Adenine ribonucleotide biosynthesis, IMP => ADP,ATP (M00049)
- Pyrimidine ribonucleotide biosynthesis, UMP => UDP/UTP,CDP/CTP (M00052)
- C1-unit interconversion, prokaryotes (M00140)
- Ascorbate biosynthesis, plants, fructose-6P => ascorbate (M00114)
- NAD biosynthesis, aspartate => quinolinate => NAD (M00115)
- Glutathione biosynthesis, glutamate => glutathione (M00118)
- Coenzyme A biosynthesis, pantothenate => CoA (M00120)
- Heme biosynthesis, plants and bacteria, glutamate => heme (M00121)
- Biotin biosynthesis, pimeloyl-ACP/CoA => biotin (M00123)
- Lipoic acid biosynthesis, plants and bacteria, octanoyl-ACP => dihydrolipoyl-E2/H (M00881)
- Lipoic acid biosynthesis, eukaryotes, octanoyl-ACP => dihydrolipoyl-H (M00882)
- Molybdenum cofactor biosynthesis, GTP => molybdenum cofactor (M00880)
- Phylloquinone biosynthesis, chorismate (+ phytyl-PP) => phylloquinol (M00932)
- Plastoquinone biosynthesis, homogentisate + solanesyl-PP => plastoquinol (M00933)
- Pyridoxal phosphate biosynthesis, R5P + glyceraldehyde-3P + glutamine => pyridoxal-P (M00916)
- Thiamine biosynthesis, plants, AIR (+ NAD+) => TMP/thiamine/TPP (M00897)
